Pyrimidine metabolism in Streptococcus ictaluri 707-05
Subsystem of 764299.3 (emmamglass/ProbioticsAndWomensHealth), a genome-scale metabolic model of Streptococcus ictaluri 707-05. It holds 66 reactions and 51 genes.
The model file names no subsystems; reactions are grouped by the subsystem or pathway that their identifiers have in BiGG, VMH, KEGG or MetaCyc, so a group may be only a fragment of its pathway.
The model names genes by KEGG entries, such as mll:B1R94_09375. These are probably homologs, not this organism's own genes.

- (2Z)-3-(carbamoylamino)prop-2-eneperoxoic acid + H2O <=> (2Z)-3-aminoprop-2-eneperoxoic acid + Carbamate + H+ in the cytosol. (Z)-3-ureidoacrylate-peracid amidohydrolase (EC 3.5.1.-, 3.5.1.110), encoded by mll:B1R94_09375.
- (2Z)-3-(carbamoylamino)prop-2-enoate + H2O => (2Z)-3-aminoprop-2-enoate + H+ + Carbamate in the cytosol. Ureidoacrylate Amidohydrolase (EC 3.5.1.110), encoded by mll:B1R94_09375.
- 2',3'-Cyclic UMP + H2O <=> 3'-UMP + H+ in the cytosol. 2',3'-Cyclic UMP 3'-nucleotidohydrolase (EC 3.1.4.16), encoded by sdg:SDE12394_01000 or bthv:CQJ30_17140 or bcir:C2I06_22655.
- H2O + 3'-UMP => Uridine + Phosphate in the cytosol. 3'-nucleotidase (3'-UMP) (EC 3.1.3.6), encoded by sdg:SDE12394_01000 or bthv:CQJ30_17140 or bcir:C2I06_22655.
- H2O + H+ + Cytidine <=> NH3 + Uridine in the cytosol. Cytidine Deaminase (EC 3.5.4.5), encoded by sdq:SDSE167_1154 or sagp:V193_04415.
- Phosphate + Uridine <=> Uracil + Ribose 1-phosphate in the cytosol. Uridine:Phosphate Alpha-D-Ribosyltransferase (EC 2.4.2.2, 2.4.2.3), encoded by sda:GGS_1009 or spy:SPy_1869.
- Phosphate + Deoxyuridine <=> Uracil + deoxyribose-1-phosphate in the cytosol. deoxyuridine:orthophosphate 2-deoxy-D-ribosyltransferase (EC 2.4.2.1, 2.4.2.23, 2.4.2.3), encoded by soz:Spy49_0708 or sda:GGS_1009 or spi:MGAS10750_Spy0790 or spy:SPy_1869.
- Uracil + PRPP => PPi + H+ + UMP in the cytosol. UMP diphosphorylase (EC 2.4.2.9), encoded by sds:SDEG_0793 or sez:Sez_1615.
- H2O + UMP => Phosphate + Uridine in the cytosol. Rxnqt-4150 (EC 3.1.3.5), encoded by bthv:CQJ30_17140 or sdc:SDSE_0865 or bcir:C2I06_22655 or sdg:SDE12394_04430 or llm:llmg_0192 or paee:R70331_06225.
- ITP + Uridine <=> H+ + IDP + UMP in the cytosol. ITP:uridine 5'-phosphotransferase (EC 2.7.1.48), encoded by sdg:SDE12394_07380.
- ITP + Cytidine <=> CMP + H+ + IDP in the cytosol. ITP:cytidine 5'-phosphotransferase (EC 2.7.1.48), encoded by sdg:SDE12394_07380.
- ATP + H+ + UMP <=> ADP + UDP in the cytosol. Ump Kinase (EC 2.7.4.14, 2.7.4.22, 2.7.4.4), encoded by sub:SUB0710 or sds:SDEG_0497.
- Uridine + dUTP <=> H+ + UMP + dUDP in the cytosol. dUTP:uridine 5'-phosphotransferase (EC 2.7.1.48), encoded by sdg:SDE12394_07380.
- dGTP + Uridine <=> H+ + UMP + dGDP in the cytosol. dGTP:uridine 5'-phosphotransferase (EC 2.7.1.48), encoded by sdg:SDE12394_07380.
- GTP + Uridine <=> GDP + H+ + UMP in the cytosol. GTP:uridine 5'-phosphotransferase (EC 2.7.1.48), encoded by sdg:SDE12394_07380.
- UTP + Uridine <=> UDP + H+ + UMP in the cytosol. UTP:uridine 5'-phosphotransferase (EC 2.7.1.48), encoded by sdg:SDE12394_07380.
- Uridine + dCTP <=> H+ + UMP + dCDP in the cytosol. dCTP:uridine 5'-phosphotransferase (EC 2.7.1.48), encoded by sdg:SDE12394_07380.
- Uridine + TTP <=> H+ + UMP + dTDP in the cytosol. dTTP:uridine 5'-phosphotransferase (EC 2.7.1.48), encoded by sdg:SDE12394_07380.
- ATP + Uridine <=> ADP + H+ + UMP in the cytosol. ATP:uridine 5'-phosphotransferase (EC 2.7.1.48), encoded by sdg:SDE12394_07380.
- dATP + Uridine <=> H+ + UMP + dADP in the cytosol. dATP:uridine 5'-phosphotransferase (EC 2.7.1.48), encoded by sdg:SDE12394_07380.
- dATP + Cytidine <=> CMP + H+ + dADP in the cytosol. dATP:cytidine 5'-phosphotransferase (EC 2.7.1.48), encoded by sdg:SDE12394_07380.
- dTMP + ATP + H+ <=> dTDP + ADP in the cytosol. Thymidylate Kinase (EC 2.7.4.12, 2.7.4.13, 2.7.4.9), encoded by abam:B1s21122_00345 or sequ:Q426_00800.
- ATP + dTDP <=> ADP + TTP in the cytosol. Dtdp Phosphotransferase (EC 2.7.4.6), encoded by sds:SDEG_1223.
- TTP + Cytidine <=> CMP + H+ + dTDP in the cytosol. dTTP:cytidine 5'-phosphotransferase (EC 2.7.1.48), encoded by sdg:SDE12394_07380.
- CDP + trdrd <=> dCDP + H2O + trdox in the cytosol. 2'-Deoxycytidine diphosphate:oxidized-thioredoxin 2'-oxidoreductase (EC 1.17.4.1), encoded by abi:Aboo_1160 or spy:SPy_1378 or sds:SDEG_1423 or sez:Sez_0524 or jpo:G7058_09485 or sezo:SeseC_00636.
- ATP + H+ + dCMP <=> ADP + dCDP in the cytosol. Cytidylate Kinase (EC 2.7.4.14, 2.7.4.25), encoded by sub:SUB0710.
- ATP + dCDP <=> ADP + dCTP in the cytosol. Dcdp Phosphotransferase (EC 2.7.4.6), encoded by sds:SDEG_1223.
- CTP + trdrd <=> dCTP + H2O + trdox in the cytosol. 2'-Deoxyuridine 5'-Triphosphate:Oxydized-Thioredoxin 2'-Oxidoreductase (EC 1.17.4.2), encoded by cace:CACET_c36640.
- dCTP + Cytidine <=> CMP + H+ + dCDP in the cytosol. dCTP:cytidine 5'-phosphotransferase (EC 2.7.1.48), encoded by sdg:SDE12394_07380.
- trdox + NADPH + H+ <=> trdrd + NADP in the cytosol. Thioredoxin Reductase (Nadph) (EC 1.6.4.5, 1.8.1.9), encoded by jaj:EKL02_06790 or kpul:GXN76_07335 or tsm:ASU32_13775 or sdq:SDSE167_1777 or sphe:GFH32_17950 or taci:TDSAC_0959.
- UDP + trdrd <=> dUDP + H2O + trdox in the cytosol. 2'-Deoxyuridine 5'-diphosphate:oxidized-thioredoxin (EC 1.17.4.1), encoded by abi:Aboo_1160 or spy:SPy_1378 or sds:SDEG_1423 or sez:Sez_0524 or jpo:G7058_09485 or sezo:SeseC_00636.
- ATP + H+ + dUMP <=> ADP + dUDP in the cytosol. ATP:dUMP phosphotransferase (EC 2.7.4.4, 2.7.4.9), encoded by abam:B1s21122_00345 or sequ:Q426_00800.
- ATP + dUDP <=> ADP + dUTP in the cytosol. Dudp Phosphotransferase (EC 2.7.4.6), encoded by sds:SDEG_1223.
- UTP + trdrd <=> dUTP + H2O + trdox in the cytosol. 2'-Deoxyuridine 5'-Triphosphate:Oxydized-Thioredoxin 2'-Oxidoreductase (EC 1.17.4.2), encoded by cace:CACET_c36640.
- H2O + dUTP => PPi + 2 H+ + dUMP in the cytosol. Dutp Pyrophosphatase (EC 3.6.1.19, 3.6.1.23), encoded by sag:SAG1599 or sezo:SeseC_00262 or ntr:B0W44_04475.
- dCMP + H2O + H+ <=> dUMP + NH3 in the cytosol. Dcmp Aminohydrolase (EC 3.5.4.12), encoded by spb:M28_Spy1535.
- H2O + dUMP => Phosphate + Deoxyuridine in the cytosol. 5'-Nucleotidase (Dump) (EC 3.1.3.5), encoded by bthv:CQJ30_17140 or sdc:SDSE_0865 or bcir:C2I06_22655 or sdg:SDE12394_04430 or llm:llmg_0192 or paee:R70331_06225.
- Deoxycytidine + H2O + H+ <=> Deoxyuridine + NH3 in the cytosol. Deoxycytidine aminohydrolase (EC 3.5.4.14, 3.5.4.5), encoded by sdq:SDSE167_1154 or sagp:V193_04415.
- ATP + Deoxyuridine <=> ADP + H+ + dUMP in the cytosol. ATP:deoxyuridine 5'-phosphotransferase (EC 2.7.1.21), encoded by sez:Sez_1031.
- 5-10-Methylenetetrahydrofolate + dUMP => dTMP + Dihydrofolate in the cytosol. 5,10-Methylenetetrahydrofolate:dUMP C-methyltransferase (EC 2.1.1.45), encoded by sdg:SDE12394_04520.
- H2O + dTMP => Thymidine + Phosphate in the cytosol. 5'-nucleotidase (dTMP) (EC 3.1.3.35, 3.1.3.5), encoded by bthv:CQJ30_17140 or sdc:SDSE_0865 or bcir:C2I06_22655 or sdg:SDE12394_04430 or llm:llmg_0192 or paee:R70331_06225.
- Phosphate + Thymidine <=> Thymine + deoxyribose-1-phosphate in the cytosol. Thymidine:Phosphate Deoxy-Alpha-D-Ribosyltransferase (EC 2.4.2.2, 2.4.2.4), encoded by sda:GGS_1009.
- Thymidine + ATP <=> dTMP + ADP + H+ in the cytosol. ATP:thymidine 5'-phosphotransferase (EC 2.7.1.21), encoded by sez:Sez_1031.
- dUTP + Cytidine <=> CMP + H+ + dUDP in the cytosol. dUTP:cytidine 5'-phosphotransferase (EC 2.7.1.48), encoded by sdg:SDE12394_07380.
- dGTP + Cytidine <=> CMP + H+ + dGDP in the cytosol. dGTP:cytidine 5'-phosphotransferase (EC 2.7.1.48), encoded by sdg:SDE12394_07380.
- Cytosine + Ribose 1-phosphate => Phosphate + Cytidine in the cytosol. Cytidine:orthophosphate alpha-D-ribosyltransferase (EC 2.4.2.2), encoded by sda:GGS_1009.
- UTP + Cytidine <=> UDP + CMP + H+ in the cytosol. UTP:cytidine 5'-phosphotransferase (EC 2.7.1.48), encoded by sdg:SDE12394_07380.
- ATP + Cytidine <=> ADP + CMP + H+ in the cytosol. ATP:cytidine 5'-phosphotransferase (EC 2.7.1.-, 2.7.1.213, 2.7.1.48), encoded by sdg:SDE12394_07380.
- GTP + Cytidine <=> GDP + CMP + H+ in the cytosol. GTP:cytidine 5'-phosphotransferase (EC 2.7.1.-, 2.7.1.48), encoded by sdg:SDE12394_07380.
- 2',3'-Cyclic CMP + H2O <=> 3'-CMP + H+ in the cytosol. 2',3'-Cyclic CMP 3'-nucleotidohydrolase (EC 3.1.4.16), encoded by sdg:SDE12394_01000 or bthv:CQJ30_17140 or bcir:C2I06_22655.
- H2O + 3'-CMP => Cytidine + Phosphate in the cytosol. 3'-nucleotidase (3'-cMP) (EC 3.1.3.6), encoded by sdg:SDE12394_01000 or bthv:CQJ30_17140 or bcir:C2I06_22655.
- Orotidylic acid + H+ => UMP + CO2 in the cytosol. ODCase (EC 4.1.1.23), encoded by sub:SUB1025.
- Hydracrylic acid + NADP <=> 3-Oxopropanoate + NADPH + H+ in the cytosol. 3-Hydroxypropionate:Nadp+ Oxidoreductase (EC 1.1.1.-, 1.1.1.298), encoded by sez:Sez_1040.
- H2O + dCMP => Phosphate + Deoxycytidine in the cytosol. 5'-Nucleotidase (Dcmp) (EC 3.1.3.-, 3.1.3.5), encoded by bthv:CQJ30_17140 or sdc:SDSE_0865 or bcir:C2I06_22655 or sdg:SDE12394_04430 or llm:llmg_0192 or paee:R70331_06225.
- CMP + H2O => Phosphate + Cytidine in the cytosol. Cytidine-5'-Monophosphate Phosphohydrolase (EC 3.1.3.5, 3.1.3.91), encoded by bthv:CQJ30_17140 or sdc:SDSE_0865 or bcir:C2I06_22655 or sdg:SDE12394_04430 or llm:llmg_0192 or paee:R70331_06225.
- ATP + CMP + H+ <=> ADP + CDP in the cytosol. Cytidylate Kinase (EC 2.7.4.14, 2.7.4.25), encoded by sub:SUB0710.
- ATP + CDP <=> ADP + CTP in the cytosol. ATP:CDP phosphotransferase (EC 2.7.4.6), encoded by sds:SDEG_1223.
- H2O + 2 ATP + L-Glutamine + H2CO3 => 2 ADP + Phosphate + L-Glutamate + 2 H+ + Carbamoylphosphate in the cytosol. CARBPSYN-RXN (EC 6.3.5.5), encoded by haxi:HAALTHF_04080n or sdc:SDSE_0836 or sds:SDEG_0796.
- L-Aspartate + Carbamoylphosphate => N-Carbamoyl-L-aspartate + Phosphate + H+ in the cytosol. ASPCARBTRANS-RXN (EC 2.1.3.2), encoded by seu:SEQ_1315.
- H+ + N-Carbamoyl-L-aspartate <=> H2O + S-Dihydroorotate in the cytosol. Dihydroorotase (EC 3.5.2.3), encoded by seq:SZO_08210.
- S-Dihydroorotate + O2 => Orotate + H2O2 in the cytosol. Dihydroorotate Dehydrogenase (Ambiguous) (EC 1.3.3.1, 1.3.98.1), encoded by seq:SZO_13640.
- PPi + H+ + Orotidylic acid <=> PRPP + Orotate in the cytosol. OPRT (EC 2.4.2.10), encoded by spat:A0O21_05125.
- ATP + UDP <=> ADP + UTP in the cytosol. ATP:UDP phosphotransferase (EC 2.7.4.6), encoded by sds:SDEG_1223.
- H2O + ATP + L-Glutamine + UTP => ADP + Phosphate + L-Glutamate + CTP + 2 H+ in the cytosol. CTP synthase (EC 6.3.4.2), encoded by sez:Sez_1720.
- ATP + NH3 + UTP => ADP + Phosphate + CTP + 2 H+ in the cytosol. Utp:Ammonia Ligase (Adp-Forming) (EC 6.3.4.2), encoded by sez:Sez_1720.
- 2'-Deoxy-5-hydroxymethylcytidine-5'-diphosphate + ATP <=> 2'-Deoxy-5-hydroxymethylcytidine-5'-triphosphate + ADP in the cytosol. Atp:2'-Deoxy-5-Hydroxymethylcytidine-5'-Diphosphate Phosphotransferase (EC 2.7.4.6), encoded by sds:SDEG_1223.